Transport, Inner Membrane in an organism or community that the file does not name (part 2 of 2)
Subsystem of SRR9205822.asm1 (Gibbons-Lab/2021_microbiome_course_data), a genome-scale metabolic model of an organism or community that the file does not name. It holds 200 reactions and 76 genes.
The model file names no subsystems; reactions are grouped by the subsystem or pathway that their identifiers have in BiGG, VMH, KEGG or MetaCyc, so a group may be only a fragment of its pathway.

108. Phosphatidylethanolamine transport via ABC system (n-C14:0, periplasm) (PE140abcpp)
   ATP [cytosol] + H2O [cytosol] + Phosphatidylethanolamine (ditetradecanoyl, n-C14:0) [cytosol] -> ADP [cytosol] + H+ [cytosol] + Phosphatidylethanolamine (ditetradecanoyl, n-C14:0) [periplasm] + Phosphate [cytosol]
   Genes: k141_93_13

109. Phosphatidylethanolamine transport via ABC system (n-C14:1, periplasm) (PE141abcpp)
   ATP [cytosol] + H2O [cytosol] + Phosphatidylethanolamine (ditetradec-7-enoyl, n-C14:1) [cytosol] -> ADP [cytosol] + H+ [cytosol] + Phosphatidylethanolamine (ditetradec-7-enoyl, n-C14:1) [periplasm] + Phosphate [cytosol]
   Genes: k141_93_13

110. Phosphatidylethanolamine transport via ABC system (n-C16:0, periplasm) (PE160abcpp)
   ATP [cytosol] + H2O [cytosol] + Phosphatidylethanolamine (dihexadecanoyl, n-C16:0) [cytosol] -> ADP [cytosol] + H+ [cytosol] + Phosphatidylethanolamine (dihexadecanoyl, n-C16:0) [periplasm] + Phosphate [cytosol]
   Genes: k141_93_13

111. Phosphatidylethanolamine transport via ABC system (n-C16:1, periplasm) (PE161abcpp)
   ATP [cytosol] + H2O [cytosol] + Phosphatidylethanolamine (dihexadec-9enoyl, n-C16:1) [cytosol] -> ADP [cytosol] + H+ [cytosol] + Phosphatidylethanolamine (dihexadec-9enoyl, n-C16:1) [periplasm] + Phosphate [cytosol]
   Genes: k141_93_13

112. Phosphatidylethanolamine transport via ABC system (n-C18:0, periplasm) (PE180abcpp)
   ATP [cytosol] + H2O [cytosol] + Phosphatidylethanolamine (dioctadecanoyl, n-C18:0) [cytosol] -> ADP [cytosol] + H+ [cytosol] + Phosphatidylethanolamine (dioctadecanoyl, n-C18:0) [periplasm] + Phosphate [cytosol]
   Genes: k141_93_13

113. Phosphatidylethanolamine transport via ABC system (n-C18:1, periplasm) (PE181abcpp)
   ATP [cytosol] + H2O [cytosol] + Phosphatidylethanolamine (dioctadec-11-enoyl, n-C18:1) [cytosol] -> ADP [cytosol] + H+ [cytosol] + Phosphatidylethanolamine (dioctadec-11-enoyl, n-C18:1) [periplasm] + Phosphate [cytosol]
   Genes: k141_93_13

114. Phosphatidylglycerol transport via ABC system (n-C12:0, periplasm) (PG120abcpp)
   ATP [cytosol] + H2O [cytosol] + Phosphatidylglycerol (didodecanoyl, n-C12:0) [cytosol] -> ADP [cytosol] + H+ [cytosol] + Phosphatidylglycerol (didodecanoyl, n-C12:0) [periplasm] + Phosphate [cytosol]
   Genes: k141_93_13

115. Phosphatidylglycerol transport via ABC system (n-C14:0, periplasm) (PG140abcpp)
   ATP [cytosol] + H2O [cytosol] + Phosphatidylglycerol (ditetradecanoyl, n-C14:0) [cytosol] -> ADP [cytosol] + H+ [cytosol] + Phosphatidylglycerol (ditetradecanoyl, n-C14:0) [periplasm] + Phosphate [cytosol]
   Genes: k141_93_13

116. Phosphatidylglycerol transport via ABC system (n-C14:1, periplasm) (PG141abcpp)
   ATP [cytosol] + H2O [cytosol] + Phosphatidylglycerol (ditetradec-7-enoyl, n-C14:1) [cytosol] -> ADP [cytosol] + H+ [cytosol] + Phosphatidylglycerol (ditetradec-7-enoyl, n-C14:1) [periplasm] + Phosphate [cytosol]
   Genes: k141_93_13

117. Phosphatidylglycerol transport via ABC system (n-C16:0, periplasm) (PG160abcpp)
   ATP [cytosol] + H2O [cytosol] + Phosphatidylglycerol (dihexadecanoyl, n-C16:0) [cytosol] -> ADP [cytosol] + H+ [cytosol] + Phosphatidylglycerol (dihexadecanoyl, n-C16:0) [periplasm] + Phosphate [cytosol]
   Genes: k141_93_13

118. Phosphatidylglycerol transport via ABC system (n-C16:1, periplasm) (PG161abcpp)
   ATP [cytosol] + H2O [cytosol] + Phosphatidylglycerol (dihexadec-9-enoyl, n-C16:1) [cytosol] -> ADP [cytosol] + H+ [cytosol] + Phosphatidylglycerol (dihexadec-9-enoyl, n-C16:1) [periplasm] + Phosphate [cytosol]
   Genes: k141_93_13

119. Phosphatidylglycerol transport via ABC system (n-C18:0, periplasm) (PG180abcpp)
   ATP [cytosol] + H2O [cytosol] + Phosphatidylglycerol (dioctadecanoyl, n-C18:0) [cytosol] -> ADP [cytosol] + H+ [cytosol] + Phosphatidylglycerol (dioctadecanoyl, n-C18:0) [periplasm] + Phosphate [cytosol]
   Genes: k141_93_13

120. Phosphatidylglycerol transport via ABC system (n-C18:1, periplasm) (PG181abcpp)
   ATP [cytosol] + H2O [cytosol] + Phosphatidylglycerol (dioctadec-11-enoyl, n-C18:1) [cytosol] -> ADP [cytosol] + H+ [cytosol] + Phosphatidylglycerol (dioctadec-11-enoyl, n-C18:1) [periplasm] + Phosphate [cytosol]
   Genes: k141_93_13

121. Phosphatidylglycerophosphate transport via ABC system (n-C12:0, periplasm) (PGP120abcpp)
   ATP [cytosol] + H2O [cytosol] + Phosphatidylglycerophosphate (didodecanoyl, n-C12:0) [cytosol] -> ADP [cytosol] + H+ [cytosol] + Phosphatidylglycerophosphate (didodecanoyl, n-C12:0) [periplasm] + Phosphate [cytosol]
   Genes: k141_93_13

122. Phosphatidylglycerophosphate transport via ABC system (n-C14:0, periplasm) (PGP140abcpp)
   ATP [cytosol] + H2O [cytosol] + Phosphatidylglycerophosphate (ditetradecanoyl, n-C14:0) [cytosol] -> ADP [cytosol] + H+ [cytosol] + Phosphatidylglycerophosphate (ditetradecanoyl, n-C14:0) [periplasm] + Phosphate [cytosol]
   Genes: k141_93_13

123. Phosphatidylglycerophosphate transport via ABC system (n-C14:1, periplasm) (PGP141abcpp)
   ATP [cytosol] + H2O [cytosol] + Phosphatidylglycerophosphate (ditetradec-7-enoyl, n-C14:1) [cytosol] -> ADP [cytosol] + H+ [cytosol] + Phosphatidylglycerophosphate (ditetradec-7-enoyl, n-C14:1) [periplasm] + Phosphate [cytosol]
   Genes: k141_93_13

124. Phosphatidylglycerophosphate transport via ABC system (n-C16:0, periplasm) (PGP160abcpp)
   ATP [cytosol] + H2O [cytosol] + Phosphatidylglycerophosphate (dihexadecanoyl, n-C16:0) [cytosol] -> ADP [cytosol] + H+ [cytosol] + Phosphatidylglycerophosphate (dihexadecanoyl, n-C16:0) [periplasm] + Phosphate [cytosol]
   Genes: k141_93_13

125. Phosphatidylglycerophosphate transport via ABC system (n-C18:0, periplasm) (PGP180abcpp)
   ATP [cytosol] + H2O [cytosol] + Phosphatidylglycerophosphate (dioctadecanoyl, n-C18:0) [cytosol] -> ADP [cytosol] + H+ [cytosol] + Phosphatidylglycerophosphate (dioctadecanoyl, n-C18:0) [periplasm] + Phosphate [cytosol]
   Genes: k141_93_13

126. Phosphatidylglycerophosphate transport via ABC system (n-C18:1, periplasm) (PGP181abcpp)
   ATP [cytosol] + H2O [cytosol] + Phosphatidylglycerophosphate (dioctadec-11-enoyl, n-C18:1) [cytosol] -> ADP [cytosol] + H+ [cytosol] + Phosphatidylglycerophosphate (dioctadec-11-enoyl, n-C18:1) [periplasm] + Phosphate [cytosol]
   Genes: k141_93_13

127. Phosphate transport in via three Na+ symporter (periplasm) (PIt7ipp)
   3 Sodium [periplasm] + Phosphate [periplasm] -> 3 Sodium [cytosol] + Phosphate [cytosol]
   Genes: k141_62_57

128. Inorganic diphosphatase (one proton translocation) (periplasm) (PPA_1pp), EC 3.6.1.1
   H2O [cytosol] + Diphosphate [cytosol] -> H+ [periplasm] + 2 Phosphate [cytosol]
   Genes: k141_21_39

129. L-Prolinylglycine (Pro-Gly) transport via ABC system (periplasm) (PROGLYabcpp)
   ATP [cytosol] + H2O [cytosol] + L-Prolinylglycine [periplasm] -> ADP [cytosol] + H+ [cytosol] + Phosphate [cytosol] + L-Prolinylglycine [cytosol]
   Genes: k141_9_9

130. L-proline transport via ABC system (periplasm) (PROabcpp)
   ATP [cytosol] + H2O [cytosol] + L-Proline [periplasm] -> ADP [cytosol] + H+ [cytosol] + Phosphate [cytosol] + L-Proline [cytosol]
   Genes: k141_15_105 or k141_78_9 or k141_95_217 or (k141_78_10 and k141_78_9) or (k141_78_10 and k141_78_11 and k141_78_9)

131. Putrescine transport via ABC system (periplasm) (PTRCabcpp), EC 3.6.3.31
   ATP [cytosol] + H2O [cytosol] + Putrescine [periplasm] -> ADP [cytosol] + H+ [cytosol] + Phosphate [cytosol] + Putrescine [cytosol]
   Genes: k141_9_316 or (k141_71_69 and k141_9_314) or (k141_9_314 and k141_9_316) or (k141_9_315 and k141_9_316) or (k141_71_69 and k141_9_314 and k141_9_315) or (k141_9_314 and k141_9_315 and k141_9_316)

132. P methyltoluene passive diffusion (P_XYLtpp)
   P-methyltoluene [periplasm] -> P-methyltoluene [cytosol]

133. R 3 Hydroxy acid transport diffusion C120   periplasm (RHA120tpp)
   3 Hydroxydodecanoic acid [periplasm] <-> 3 Hydroxydodecanoic acid [cytosol]

134. R 3 Hydroxy acid transport diffusion C121d6   periplasm (RHA121d6tpp)
   3 Hydroxydodecanoic 6 en acid [periplasm] <-> 3 Hydroxydodecanoic 6 en acid [cytosol]

135. R 3 Hydroxy acid transport diffusion C121   periplasm (RHA121tpp)
   3 Hydroxydodecanoic 5 en acid [periplasm] <-> 3 Hydroxydodecanoic 5 en acid [cytosol]

136. R 3 Hydroxy acid transport diffusion C142   periplasm (RHA142tpp)
   3 hydroxy 5Z 8Z tetradecedienic acid [periplasm] <-> 3 hydroxy 5Z 8Z tetradecedienic acid [cytosol]

137. R 3 Hydroxy acid transport diffusion C160   periplasm (RHA160tpp)
   3 Hydroxyhexadecanoic acid [periplasm] <-> 3 Hydroxyhexadecanoic acid [cytosol]

138. R 3 Hydroxy acid transport diffusion C50   periplasm (RHA50tpp)
   3 Hydroxypentanoic acid [periplasm] <-> 3 Hydroxypentanoic acid [cytosol]

139. R 3 Hydroxy acid transport diffusion C70   periplasm (RHA70tpp)
   3 hydroxyheptanoic acid [periplasm] <-> 3 hydroxyheptanoic acid [cytosol]

140. R 3 Hydroxy acid transport diffusion C80   periplasm (RHA80tpp)
   3 hydroxyoctanoic acid [periplasm] <-> 3 hydroxyoctanoic acid [cytosol]

141. R 3 Hydroxy acid transport diffusion C90   periplasm (RHA90tpp)
   3 hydroxynonanoic acid [periplasm] <-> 3 hydroxynonanoic acid [cytosol]

142. R 3 Hydroxyphenyl acid transport diffusion C40   periplasm (RHAP40tpp)
   3 Hydroxyphenylbutanoic acid [periplasm] <-> 3 Hydroxyphenylbutanoic acid [cytosol]

143. R 3 Hydroxyphenyl acid transport diffusion C80   periplasm (RHAP80tpp)
   3 Hydroxy 8 phenyloctanoic acid [periplasm] <-> 3 Hydroxy 8 phenyloctanoic acid [cytosol]

144. R 3 Hydroxyacetylthio acid transport diffusion C40   periplasm (RHAT40tpp)
   3 Hydroxy 4 acetylthiobutanoic acid [periplasm] <-> 3 Hydroxy 4 acetylthiobutanoic acid [cytosol]

145. R 3 Hydroxyacetylthio acid transport diffusion C60   periplasm (RHAT60tpp)
   3 Hydroxy 6acetylthiohexanoic acid [periplasm] <-> 3 Hydroxy 6acetylthiohexanoic acid [cytosol]

146. D-ribose transport via ABC system (periplasm) (RIBabcpp), EC 3.6.3.17
   ATP [cytosol] + H2O [cytosol] + D-Ribose [periplasm] -> ADP [cytosol] + H+ [cytosol] + Phosphate [cytosol] + D-Ribose [cytosol]
   Genes: k141_63_138 or k141_9_225 or (k141_78_7 and k141_9_225)

147. Salmochelin S4 transport via ABC system periplasm (SALCHS4abcpp)
   ATP [cytosol] + H2O [cytosol] + Salmochelin-S4 [cytosol] -> ADP [cytosol] + H+ [cytosol] + Phosphate [cytosol] + Salmochelin-S4 [periplasm]
   Genes: k141_92_118 or k141_92_119

148. Sulfite transport via ABC system (periplasm) (SO3abcpp)
   ATP [cytosol] + H2O [cytosol] + Sulfite [periplasm] -> ADP [cytosol] + H+ [cytosol] + Phosphate [cytosol] + Sulfite [cytosol]
   Genes: k141_35_8 or k141_92_14

149. Sulfate transport via sodium symport (SO4t4pp_1)
   Sodium [periplasm] + Sulfate [periplasm] -> Sodium [cytosol] + Sulfate [cytosol]
   Genes: k141_71_29

150. D-tartrate transport via proton symport (3 H) (periplasm) (TARTt2_3pp)
   3 H+ [periplasm] + D-tartrate [periplasm] -> 3 H+ [cytosol] + D-tartrate [cytosol]
   Genes: k141_73_53

151. Thymidine transport in via proton symport (periplasm) (THMDt2pp)
   H+ [periplasm] + Thymidine [periplasm] -> H+ [cytosol] + Thymidine [cytosol]
   Genes: k141_40_89

152. L-threonine transport via ABC system (periplasm) (THRabcpp)
   ATP [cytosol] + H2O [cytosol] + L-Threonine [periplasm] -> ADP [cytosol] + H+ [cytosol] + Phosphate [cytosol] + L-Threonine [cytosol]
   Genes: k141_35_10 or (k141_26_3 and k141_35_10) or (k141_35_10 and k141_9_225)

153. Thymine transport out via proton antiport (periplasm) (THYMt3pp)
   H+ [periplasm] + Thymine [cytosol] -> H+ [cytosol] + Thymine [periplasm]

154. Trinitrotoluene transport via diffusion  periplasm to cytosol  irreversible (TNTtpp)
   2 4 6 Trinitrotoluene [periplasm] -> 2 4 6 Trinitrotoluene [cytosol]

155. Toluene transport in via proton symport (TOLt2pp)
   H+ [periplasm] + Toluene [periplasm] -> H+ [cytosol] + Toluene [cytosol]

156. Trehalose transport via PEP:Pyr PTS (periplasm) (TREptspp), EC 2.7.1.69
   Phosphoenolpyruvate [cytosol] + Trehalose [periplasm] -> Pyruvate [cytosol] + Alpha,alpha'-Trehalose 6-phosphate [cytosol]
   Genes: k141_9_155

157. Tetracycline transport (TTRCYCt2pp)
   H+ [periplasm] + Tetracycline [periplasm] -> H+ [cytosol] + Tetracycline [cytosol]

158. Uracil transport in via proton symport (periplasm) (URAt2pp)
   H+ [periplasm] + Uracil [periplasm] -> H+ [cytosol] + Uracil [cytosol]
   Genes: k141_11_182 or k141_63_269

159. Urea transport via facilitate diffusion (periplasm) (UREAtpp)
   Urea [periplasm] <-> Urea [cytosol]

160. Uridine transport in via proton symport (periplasm) (URIt2pp)
   H+ [periplasm] + Uridine [periplasm] -> H+ [cytosol] + Uridine [cytosol]
   Genes: k141_40_89

161. L-valine transport via ABC system (periplasm) (VALabcpp)
   ATP [cytosol] + H2O [cytosol] + L-Valine [periplasm] -> ADP [cytosol] + H+ [cytosol] + Phosphate [cytosol] + L-Valine [cytosol]
   Genes: k141_35_10 or k141_95_217 or (k141_15_105 and k141_35_10) or (k141_26_3 and k141_35_10) or (k141_35_10 and k141_9_225)

162. Xanthine transport in via proton symport (periplasm) (XANt2pp)
   H+ [periplasm] + Xanthine [periplasm] -> H+ [cytosol] + Xanthine [cytosol]
   Genes: k141_11_182 or k141_63_269

163. Xanthine reversible transport (periplasm) (XANtpp)
   Xanthine [periplasm] <-> Xanthine [cytosol]

164. Xanthosine transport via proton symport (periplasm) (XTSNt2rpp)
   H+ [periplasm] + Xanthosine [periplasm] -> H+ [cytosol] + Xanthosine [cytosol]
   Genes: k141_40_89

165. D-xylose transport in via proton symport (periplasm) (XYLt2pp)
   H+ [periplasm] + D-Xylose [periplasm] -> H+ [cytosol] + D-Xylose [cytosol]
   Genes: k141_11_73 or k141_61_4 or k141_68_45

166. 4-hydroxybenzoate transport out via antiporter (4HBZt3pp)
   4-Hydroxybenzoate [cytosol] + H+ [periplasm] -> 4-Hydroxybenzoate [periplasm] + H+ [cytosol]

167. UHBZ1t LPAREN pp RPAREN (UHBZ1t_pp)
   4-Hydroxybenzoate [periplasm] + H+ [periplasm] -> 4-Hydroxybenzoate [cytosol] + H+ [cytosol]
   Genes: k141_54_8

168. Autoinducer-2 ABC transporter (AI2abcpp)
   ATP [cytosol] + H2O [cytosol] + (2R,4S)-2-methyl-2,3,3,4-tetrahydroxytetrahydrofuran [periplasm] -> ADP [cytosol] + H+ [cytosol] + (2R,4S)-2-methyl-2,3,3,4-tetrahydroxytetrahydrofuran [cytosol] + Phosphate [cytosol]
   Genes: k141_9_225

169. Quorum signal AI-2 exporter (AI2tpp)
   (2R,4S)-2-methyl-2,3,3,4-tetrahydroxytetrahydrofuran [cytosol] -> (2R,4S)-2-methyl-2,3,3,4-tetrahydroxytetrahydrofuran [periplasm]

170. L-arabinose transport via proton symport (periplasm) (ARBt2rpp)
   L-Arabinose [periplasm] + H+ [periplasm] -> L-Arabinose [cytosol] + H+ [cytosol]
   Genes: k141_61_4

171. L-arabinose transport via proton antiport (periplasm) (ARBt3ipp)
   L-Arabinose [cytosol] + H+ [periplasm] -> L-Arabinose [periplasm] + H+ [cytosol]

172. Arginine/agmatine antiport (periplasm) (ARGAGMt7pp)
   Agmatine [cytosol] + L-Arginine [periplasm] <-> Agmatine [periplasm] + L-Arginine [cytosol]

173. L-arginine transport out via proton antiport (cytoplasm to periplasm) (ARGt3pp)
   L-Arginine [cytosol] + H+ [periplasm] -> L-Arginine [periplasm] + H+ [cytosol]

174. L-arginine transport via ABC system (periplasm) (ARGabcpp), EC 3.6.3.21
   L-Arginine [periplasm] + ATP [cytosol] + H2O [cytosol] -> ADP [cytosol] + L-Arginine [cytosol] + H+ [cytosol] + Phosphate [cytosol]
   Genes: k141_35_8 or k141_71_156 or k141_92_14 or k141_95_217

175. Cadmium (Cd+2) transport out via proton antiport (periplasm) (CD2t4pp)
   Cadmium [cytosol] + H+ [periplasm] + Potassium [periplasm] -> Cadmium [periplasm] + H+ [cytosol] + Potassium [cytosol]
   Genes: (k141_51_13 and k141_51_14) or (k141_63_285 and k141_63_287) or (k141_51_13 and k141_51_14 and k141_83_33) or (k141_63_285 and k141_63_287 and k141_83_33)

176. Ammonium transport out via K+ antiport (periplasm) (NH4t4pp)
   Potassium [cytosol] + Ammonium [periplasm] -> Potassium [periplasm] + Ammonium [cytosol]
   Genes: k141_9_245

177. Cobalt transport out via proton antiporter (periplasm) (COBALTt4pp)
   Co2+ [cytosol] + H+ [periplasm] + Potassium [periplasm] -> Co2+ [periplasm] + H+ [cytosol] + Potassium [cytosol]
   Genes: (k141_51_13 and k141_51_14) or (k141_63_285 and k141_63_287) or (k141_51_13 and k141_51_14 and k141_83_33) or (k141_63_285 and k141_63_287 and k141_83_33)

178. Iron(II) transport out via antiport (periplasm) (FE2t4pp)
   Fe2+ [cytosol] + H+ [periplasm] + Potassium [periplasm] -> Fe2+ [periplasm] + H+ [cytosol] + Potassium [cytosol]
   Genes: (k141_51_13 and k141_51_14) or (k141_63_285 and k141_63_287) or (k141_51_13 and k141_51_14 and k141_83_33) or (k141_63_285 and k141_63_287 and k141_83_33)

179. Iron (II) transport via ABC system (GTP) (periplasm) (FE2Gabcpp)
   Fe2+ [periplasm] + GTP [cytosol] + H2O [cytosol] -> Fe2+ [cytosol] + GDP [cytosol] + H+ [cytosol] + Phosphate [cytosol]
   Genes: k141_10_131

180. H+/K+ gastric/non-gastric P-ATPase and ABC ATPase (periplasm) (HKtpp), EC 3.6.3.10, 3.6.3.12
   ATP [cytosol] + H2O [cytosol] + Potassium [periplasm] -> ADP [cytosol] + H+ [periplasm] + Potassium [cytosol] + Phosphate [cytosol]
   Genes: k141_95_196 and k141_95_197 and k141_95_198

181. Nickel transport out via antiport (periplasm) (NI2t4pp)
   H+ [periplasm] + Potassium [periplasm] + Nickel [cytosol] -> H+ [cytosol] + Potassium [cytosol] + Nickel [periplasm]
   Genes: (k141_51_13 and k141_51_14) or (k141_63_285 and k141_63_287) or (k141_51_13 and k141_51_14 and k141_83_33) or (k141_63_285 and k141_63_287 and k141_83_33)

182. Zinc transport out via antiport (periplasm) (ZN2t4pp)
   H+ [periplasm] + Potassium [periplasm] + Zinc [cytosol] -> H+ [cytosol] + Potassium [cytosol] + Zinc [periplasm]
   Genes: (k141_51_13 and k141_51_14) or (k141_63_285 and k141_63_287) or (k141_51_13 and k141_51_14 and k141_83_33) or (k141_63_285 and k141_63_287 and k141_83_33)

183. Chromate transport via ABC system (periplasm) (CRO4abcpp)
   ATP [cytosol] + Chromate [periplasm] + H2O [cytosol] -> ADP [cytosol] + Chromate [cytosol] + H+ [cytosol] + Phosphate [cytosol]
   Genes: k141_35_8 or k141_92_14

184. Chromate transport out via proton antiport (cytoplasm to periplasm) (CRO4t3pp)
   Chromate [cytosol] + H+ [periplasm] -> Chromate [periplasm] + H+ [cytosol]
   Genes: k141_78_24

185. L-cysteine export via ABC system (cytoplasm to periplasm) (CYSabc2pp), EC 3.6.3.21
   ATP [cytosol] + L-Cysteine [cytosol] + H2O [cytosol] -> ADP [cytosol] + L-Cysteine [periplasm] + H+ [cytosol] + Phosphate [cytosol]
   Genes: (k141_59_72 and k141_93_13) or (k141_59_72 and k141_9_9) or (k141_92_119 and k141_9_9)

186. L-cysteine uptake via ABC system (periplasm) (CYSabcpp), EC 3.6.3.21
   ATP [cytosol] + L-Cysteine [periplasm] + H2O [cytosol] -> ADP [cytosol] + L-Cysteine [cytosol] + H+ [cytosol] + Phosphate [cytosol]
   Genes: k141_21_28 or k141_35_8

187. Glycine betaine transport via ABC system (periplasm) (GLYBabcpp)
   ATP [cytosol] + Glycine betaine [periplasm] + H2O [cytosol] -> ADP [cytosol] + Glycine betaine [cytosol] + H+ [cytosol] + Phosphate [cytosol]
   Genes: k141_78_9 or (k141_78_10 and k141_78_9) or (k141_78_10 and k141_78_11 and k141_78_9)

188. Glycine betaine transport via proton antiport (periplasm) (GLYBt3pp)
   Glycine betaine [cytosol] + H+ [periplasm] -> Glycine betaine [periplasm] + H+ [cytosol]

189. Glycine transport in via sodium symport (periplasm) (GLYt4pp)
   Glycine [periplasm] + Sodium [periplasm] -> Glycine [cytosol] + Sodium [cytosol]
   Genes: k141_63_272

190. Glycine transport via facillitated diffusion (GLYtpp)
   Glycine [cytosol] <-> Glycine [periplasm]

191. Glutathione export via ABC system (cytoplasm to periplasm) (GTHRDabc2pp)
   ATP [cytosol] + Reduced glutathione [cytosol] + H2O [cytosol] -> ADP [cytosol] + Reduced glutathione [periplasm] + H+ [cytosol] + Phosphate [cytosol]
   Genes: k141_92_119 or (k141_59_72 and k141_93_13) or (k141_59_72 and k141_9_9) or (k141_92_119 and k141_9_9)

192. Reduced glutathione via ABC system (periplasm) (GTHRDabcpp)
   ATP [cytosol] + Reduced glutathione [periplasm] + H2O [cytosol] -> ADP [cytosol] + Reduced glutathione [cytosol] + H+ [cytosol] + Phosphate [cytosol]
   Genes: k141_12_40

193. L-lysine transport via ABC system (periplasm) (LYSabcpp), EC 3.6.3.21
   ATP [cytosol] + H2O [cytosol] + L-Lysine [periplasm] -> ADP [cytosol] + H+ [cytosol] + L-Lysine [cytosol] + Phosphate [cytosol]
   Genes: k141_21_28 or k141_35_8 or k141_95_217

194. L-lysine transport out via proton antiport (cytoplasm to periplasm) (LYSt3pp)
   H+ [periplasm] + L-Lysine [cytosol] -> H+ [cytosol] + L-Lysine [periplasm]
   Genes: k141_63_4

195. Manganese transport in via permease (no H+) (MN2tipp)
   Manganese [cytosol] -> Manganese [periplasm]
   Genes: k141_96_14

196. Manganese (Mn+2) transport in via proton symport (periplasm) (MNt2pp)
   H+ [periplasm] + Manganese [periplasm] -> H+ [cytosol] + Manganese [cytosol]
   Genes: k141_9_170 or (k141_26_3 and k141_95_81)

197. Protoheme transport via ABC system  periplasm to cytosol (PHEME2abcpp)
   ATP [cytosol] + H2O [cytosol] + Protoheme [periplasm] -> ADP [cytosol] + H+ [cytosol] + Protoheme [cytosol] + Phosphate [cytosol]
   Genes: k141_10_25 and k141_91_39

198. Protoheme transport via ABC system (periplasm) (PHEMEabcpp), EC 3.6.3.41
   ATP [cytosol] + H2O [cytosol] + Protoheme [cytosol] -> ADP [cytosol] + H+ [cytosol] + Protoheme [periplasm] + Phosphate [cytosol]
   Genes: k141_12_40 or k141_71_69

199. Spermidine transport via ABC system (periplasm) (SPMDabcpp), EC 3.6.3.31
   ATP [cytosol] + H2O [cytosol] + Spermidine [periplasm] -> ADP [cytosol] + H+ [cytosol] + Phosphate [cytosol] + Spermidine [cytosol]
   Genes: k141_9_316 or (k141_9_314 and k141_9_316) or (k141_9_315 and k141_9_316) or (k141_9_314 and k141_9_315 and k141_9_316)

200. Spermidine transport out via proton antiport (periplasm) (SPMDt3pp)
   H+ [periplasm] + Spermidine [cytosol] -> H+ [cytosol] + Spermidine [periplasm]